One subsystem of Model Exported from COBRA Toolbox (hongzhonglu/yeast_GEM_multi_omics_analysis), a genome-scale metabolic model of Saccharomyces cerevisiae S288C: 82 reactions and 3 genes.

1. inositolphosphotransferase (PI (1-16:0, 2-16:1) MIPC-A (C24))
   mannosylinositol phosphorylceramide A (C24) + 1-phosphatidyl-1D-myo-inositol (1-16:0, 2-16:1) → inositol phosphomannosylinositol phosphoceramide A (C24) + diglyceride (1-16:0, 2-16:1)  (cytoplasm)
   Genes: IPT1 [YDR072C]

2. inositolphosphotransferase (PI (1-16:1, 2-16:1) MIPC-A (C24))
   mannosylinositol phosphorylceramide A (C24) + 1-phosphatidyl-1D-myo-inositol (1-16:1, 2-16:1) → inositol phosphomannosylinositol phosphoceramide A (C24) + diglyceride (1-16:1, 2-16:1)  (cytoplasm)
   Genes: IPT1 [YDR072C]

3. inositolphosphotransferase (PI (1-18:0, 2-16:1) MIPC-A (C24))
   mannosylinositol phosphorylceramide A (C24) + 1-phosphatidyl-1D-myo-inositol (1-18:0, 2-16:1) → inositol phosphomannosylinositol phosphoceramide A (C24) + diglyceride (1-18:0, 2-16:1)  (cytoplasm)
   Genes: IPT1 [YDR072C]

4. inositolphosphotransferase (PI (1-18:1, 2-16:1) MIPC-A (C24))
   mannosylinositol phosphorylceramide A (C24) + 1-phosphatidyl-1D-myo-inositol (1-18:1, 2-16:1) → inositol phosphomannosylinositol phosphoceramide A (C24) + diglyceride (1-18:1, 2-16:1)  (cytoplasm)
   Genes: IPT1 [YDR072C]

5. inositolphosphotransferase (PI (1-16:0, 2-18:1) MIPC-A (C24))
   mannosylinositol phosphorylceramide A (C24) + 1-phosphatidyl-1D-myo-inositol (1-16:0, 2-18:1) → inositol phosphomannosylinositol phosphoceramide A (C24) + diglyceride (1-16:0, 2-18:1)  (cytoplasm)
   Genes: IPT1 [YDR072C]

6. inositolphosphotransferase (PI (1-16:1, 2-18:1) MIPC-A (C24))
   mannosylinositol phosphorylceramide A (C24) + 1-phosphatidyl-1D-myo-inositol (1-16:1, 2-18:1) → inositol phosphomannosylinositol phosphoceramide A (C24) + diglyceride (1-16:1, 2-18:1)  (cytoplasm)
   Genes: IPT1 [YDR072C]

7. inositolphosphotransferase (PI (1-18:0, 2-18:1) MIPC-A (C24))
   mannosylinositol phosphorylceramide A (C24) + 1-phosphatidyl-1D-myo-inositol (1-18:0, 2-18:1) → inositol phosphomannosylinositol phosphoceramide A (C24) + diglyceride (1-18:0, 2-18:1)  (cytoplasm)
   Genes: IPT1 [YDR072C]

8. inositolphosphotransferase (PI (1-18:1, 2-18:1) MIPC-A (C24))
   mannosylinositol phosphorylceramide A (C24) + 1-phosphatidyl-1D-myo-inositol (1-18:1, 2-18:1) → inositol phosphomannosylinositol phosphoceramide A (C24) + diglyceride (1-18:1, 2-18:1)  (cytoplasm)
   Genes: IPT1 [YDR072C]

9. inositolphosphotransferase (PI (1-16:0, 2-16:1) MIPC-A (C26))
   mannosylinositol phosphorylceramide A (C26) + 1-phosphatidyl-1D-myo-inositol (1-16:0, 2-16:1) → inositol phosphomannosylinositol phosphoceramide A (C26) + diglyceride (1-16:0, 2-16:1)  (cytoplasm)
   Genes: IPT1 [YDR072C]

10. inositolphosphotransferase (PI (1-16:1, 2-16:1) MIPC-A (C26))
   mannosylinositol phosphorylceramide A (C26) + 1-phosphatidyl-1D-myo-inositol (1-16:1, 2-16:1) → inositol phosphomannosylinositol phosphoceramide A (C26) + diglyceride (1-16:1, 2-16:1)  (cytoplasm)
   Genes: IPT1 [YDR072C]

11. inositolphosphotransferase (PI (1-18:0, 2-16:1) MIPC-A (C26))
   mannosylinositol phosphorylceramide A (C26) + 1-phosphatidyl-1D-myo-inositol (1-18:0, 2-16:1) → inositol phosphomannosylinositol phosphoceramide A (C26) + diglyceride (1-18:0, 2-16:1)  (cytoplasm)
   Genes: IPT1 [YDR072C]

12. inositolphosphotransferase (PI (1-18:1, 2-16:1) MIPC-A (C26))
   mannosylinositol phosphorylceramide A (C26) + 1-phosphatidyl-1D-myo-inositol (1-18:1, 2-16:1) → inositol phosphomannosylinositol phosphoceramide A (C26) + diglyceride (1-18:1, 2-16:1)  (cytoplasm)
   Genes: IPT1 [YDR072C]

13. inositolphosphotransferase (PI (1-16:0, 2-18:1) MIPC-A (C26))
   mannosylinositol phosphorylceramide A (C26) + 1-phosphatidyl-1D-myo-inositol (1-16:0, 2-18:1) → inositol phosphomannosylinositol phosphoceramide A (C26) + diglyceride (1-16:0, 2-18:1)  (cytoplasm)
   Genes: IPT1 [YDR072C]

14. inositolphosphotransferase (PI (1-16:1, 2-18:1) MIPC-A (C26))
   mannosylinositol phosphorylceramide A (C26) + 1-phosphatidyl-1D-myo-inositol (1-16:1, 2-18:1) → inositol phosphomannosylinositol phosphoceramide A (C26) + diglyceride (1-16:1, 2-18:1)  (cytoplasm)
   Genes: IPT1 [YDR072C]

15. inositolphosphotransferase (PI (1-18:0, 2-18:1) MIPC-A (C26))
   mannosylinositol phosphorylceramide A (C26) + 1-phosphatidyl-1D-myo-inositol (1-18:0, 2-18:1) → inositol phosphomannosylinositol phosphoceramide A (C26) + diglyceride (1-18:0, 2-18:1)  (cytoplasm)
   Genes: IPT1 [YDR072C]

16. inositolphosphotransferase (PI (1-18:1, 2-18:1) MIPC-A (C26))
   mannosylinositol phosphorylceramide A (C26) + 1-phosphatidyl-1D-myo-inositol (1-18:1, 2-18:1) → inositol phosphomannosylinositol phosphoceramide A (C26) + diglyceride (1-18:1, 2-18:1)  (cytoplasm)
   Genes: IPT1 [YDR072C]

17. inositolphosphotransferase (PI (1-16:0, 2-16:1) MIPC-B' (C24))
   mannosylinositol phosphorylceramide B' (C24) + 1-phosphatidyl-1D-myo-inositol (1-16:0, 2-16:1) → inositol phosphomannosylinositol phosphoceramide B' (C24) + diglyceride (1-16:0, 2-16:1)  (cytoplasm)
   Genes: IPT1 [YDR072C]

18. inositolphosphotransferase (PI (1-16:1, 2-16:1) MIPC-B' (C24))
   mannosylinositol phosphorylceramide B' (C24) + 1-phosphatidyl-1D-myo-inositol (1-16:1, 2-16:1) → inositol phosphomannosylinositol phosphoceramide B' (C24) + diglyceride (1-16:1, 2-16:1)  (cytoplasm)
   Genes: IPT1 [YDR072C]

19. inositolphosphotransferase (PI (1-18:0, 2-16:1) MIPC-B' (C24))
   mannosylinositol phosphorylceramide B' (C24) + 1-phosphatidyl-1D-myo-inositol (1-18:0, 2-16:1) → inositol phosphomannosylinositol phosphoceramide B' (C24) + diglyceride (1-18:0, 2-16:1)  (cytoplasm)
   Genes: IPT1 [YDR072C]

20. inositolphosphotransferase (PI (1-18:1, 2-16:1) MIPC-B' (C24))
   mannosylinositol phosphorylceramide B' (C24) + 1-phosphatidyl-1D-myo-inositol (1-18:1, 2-16:1) → inositol phosphomannosylinositol phosphoceramide B' (C24) + diglyceride (1-18:1, 2-16:1)  (cytoplasm)
   Genes: IPT1 [YDR072C]

21. inositolphosphotransferase (PI (1-16:0, 2-18:1) MIPC-B' (C24))
   mannosylinositol phosphorylceramide B' (C24) + 1-phosphatidyl-1D-myo-inositol (1-16:0, 2-18:1) → inositol phosphomannosylinositol phosphoceramide B' (C24) + diglyceride (1-16:0, 2-18:1)  (cytoplasm)
   Genes: IPT1 [YDR072C]

22. inositolphosphotransferase (PI (1-16:1, 2-18:1) MIPC-B' (C24))
   mannosylinositol phosphorylceramide B' (C24) + 1-phosphatidyl-1D-myo-inositol (1-16:1, 2-18:1) → inositol phosphomannosylinositol phosphoceramide B' (C24) + diglyceride (1-16:1, 2-18:1)  (cytoplasm)
   Genes: IPT1 [YDR072C]

23. inositolphosphotransferase (PI (1-18:0, 2-18:1) MIPC-B' (C24))
   mannosylinositol phosphorylceramide B' (C24) + 1-phosphatidyl-1D-myo-inositol (1-18:0, 2-18:1) → inositol phosphomannosylinositol phosphoceramide B' (C24) + diglyceride (1-18:0, 2-18:1)  (cytoplasm)
   Genes: IPT1 [YDR072C]

24. inositolphosphotransferase (PI (1-18:1, 2-18:1) MIPC-B' (C24))
   mannosylinositol phosphorylceramide B' (C24) + 1-phosphatidyl-1D-myo-inositol (1-18:1, 2-18:1) → inositol phosphomannosylinositol phosphoceramide B' (C24) + diglyceride (1-18:1, 2-18:1)  (cytoplasm)
   Genes: IPT1 [YDR072C]

25. inositolphosphotransferase (PI (1-16:0, 2-16:1) MIPC-B' (C26))
   mannosylinositol phosphorylceramide B' (C26) + 1-phosphatidyl-1D-myo-inositol (1-16:0, 2-16:1) → inositol phosphomannosylinositol phosphoceramide B' (C26) + diglyceride (1-16:0, 2-16:1)  (cytoplasm)
   Genes: IPT1 [YDR072C]

26. inositolphosphotransferase (PI (1-16:1, 2-16:1) MIPC-B' (C26))
   mannosylinositol phosphorylceramide B' (C26) + 1-phosphatidyl-1D-myo-inositol (1-16:1, 2-16:1) → inositol phosphomannosylinositol phosphoceramide B' (C26) + diglyceride (1-16:1, 2-16:1)  (cytoplasm)
   Genes: IPT1 [YDR072C]

27. inositolphosphotransferase (PI (1-18:0, 2-16:1) MIPC-B' (C26))
   mannosylinositol phosphorylceramide B' (C26) + 1-phosphatidyl-1D-myo-inositol (1-18:0, 2-16:1) → inositol phosphomannosylinositol phosphoceramide B' (C26) + diglyceride (1-18:0, 2-16:1)  (cytoplasm)
   Genes: IPT1 [YDR072C]

28. inositolphosphotransferase (PI (1-18:1, 2-16:1) MIPC-B' (C26))
   mannosylinositol phosphorylceramide B' (C26) + 1-phosphatidyl-1D-myo-inositol (1-18:1, 2-16:1) → inositol phosphomannosylinositol phosphoceramide B' (C26) + diglyceride (1-18:1, 2-16:1)  (cytoplasm)
   Genes: IPT1 [YDR072C]

29. inositolphosphotransferase (PI (1-16:0, 2-18:1) MIPC-B' (C26))
   mannosylinositol phosphorylceramide B' (C26) + 1-phosphatidyl-1D-myo-inositol (1-16:0, 2-18:1) → inositol phosphomannosylinositol phosphoceramide B' (C26) + diglyceride (1-16:0, 2-18:1)  (cytoplasm)
   Genes: IPT1 [YDR072C]

30. inositolphosphotransferase (PI (1-16:1, 2-18:1) MIPC-B' (C26))
   mannosylinositol phosphorylceramide B' (C26) + 1-phosphatidyl-1D-myo-inositol (1-16:1, 2-18:1) → inositol phosphomannosylinositol phosphoceramide B' (C26) + diglyceride (1-16:1, 2-18:1)  (cytoplasm)
   Genes: IPT1 [YDR072C]

31. inositolphosphotransferase (PI (1-18:0, 2-18:1) MIPC-B' (C26))
   mannosylinositol phosphorylceramide B' (C26) + 1-phosphatidyl-1D-myo-inositol (1-18:0, 2-18:1) → inositol phosphomannosylinositol phosphoceramide B' (C26) + diglyceride (1-18:0, 2-18:1)  (cytoplasm)
   Genes: IPT1 [YDR072C]

32. inositolphosphotransferase (PI (1-18:1, 2-18:1) MIPC-B' (C26))
   mannosylinositol phosphorylceramide B' (C26) + 1-phosphatidyl-1D-myo-inositol (1-18:1, 2-18:1) → inositol phosphomannosylinositol phosphoceramide B' (C26) + diglyceride (1-18:1, 2-18:1)  (cytoplasm)
   Genes: IPT1 [YDR072C]

33. inositolphosphotransferase (PI (1-16:0, 2-16:1) MIPC-B (C24))
   mannosylinositol phosphorylceramide B (C24) + 1-phosphatidyl-1D-myo-inositol (1-16:0, 2-16:1) → inositol phosphomannosylinositol phosphoceramide B (C24) + diglyceride (1-16:0, 2-16:1)  (cytoplasm)
   Genes: IPT1 [YDR072C]

34. inositolphosphotransferase (PI (1-16:1, 2-16:1) MIPC-B (C24))
   mannosylinositol phosphorylceramide B (C24) + 1-phosphatidyl-1D-myo-inositol (1-16:1, 2-16:1) → inositol phosphomannosylinositol phosphoceramide B (C24) + diglyceride (1-16:1, 2-16:1)  (cytoplasm)
   Genes: IPT1 [YDR072C]

35. inositolphosphotransferase (PI (1-18:0, 2-16:1) MIPC-B (C24))
   mannosylinositol phosphorylceramide B (C24) + 1-phosphatidyl-1D-myo-inositol (1-18:0, 2-16:1) → inositol phosphomannosylinositol phosphoceramide B (C24) + diglyceride (1-18:0, 2-16:1)  (cytoplasm)
   Genes: IPT1 [YDR072C]

36. inositolphosphotransferase (PI (1-18:1, 2-16:1) MIPC-B (C24))
   mannosylinositol phosphorylceramide B (C24) + 1-phosphatidyl-1D-myo-inositol (1-18:1, 2-16:1) → inositol phosphomannosylinositol phosphoceramide B (C24) + diglyceride (1-18:1, 2-16:1)  (cytoplasm)
   Genes: IPT1 [YDR072C]

37. inositolphosphotransferase (PI (1-16:0, 2-18:1) MIPC-B (C24))
   mannosylinositol phosphorylceramide B (C24) + 1-phosphatidyl-1D-myo-inositol (1-16:0, 2-18:1) → inositol phosphomannosylinositol phosphoceramide B (C24) + diglyceride (1-16:0, 2-18:1)  (cytoplasm)
   Genes: IPT1 [YDR072C]

38. inositolphosphotransferase (PI (1-16:1, 2-18:1) MIPC-B (C24))
   mannosylinositol phosphorylceramide B (C24) + 1-phosphatidyl-1D-myo-inositol (1-16:1, 2-18:1) → inositol phosphomannosylinositol phosphoceramide B (C24) + diglyceride (1-16:1, 2-18:1)  (cytoplasm)
   Genes: IPT1 [YDR072C]

39. inositolphosphotransferase (PI (1-18:0, 2-18:1) MIPC-B (C24))
   mannosylinositol phosphorylceramide B (C24) + 1-phosphatidyl-1D-myo-inositol (1-18:0, 2-18:1) → inositol phosphomannosylinositol phosphoceramide B (C24) + diglyceride (1-18:0, 2-18:1)  (cytoplasm)
   Genes: IPT1 [YDR072C]

40. inositolphosphotransferase (PI (1-18:1, 2-18:1) MIPC-B (C24))
   mannosylinositol phosphorylceramide B (C24) + 1-phosphatidyl-1D-myo-inositol (1-18:1, 2-18:1) → inositol phosphomannosylinositol phosphoceramide B (C24) + diglyceride (1-18:1, 2-18:1)  (cytoplasm)
   Genes: IPT1 [YDR072C]

41. inositolphosphotransferase (PI (1-16:0, 2-16:1) MIPC-B (C26))
   mannosylinositol phosphorylceramide B (C26) + 1-phosphatidyl-1D-myo-inositol (1-16:0, 2-16:1) → inositol phosphomannosylinositol phosphoceramide B (C26) + diglyceride (1-16:0, 2-16:1)  (cytoplasm)
   Genes: IPT1 [YDR072C]

42. inositolphosphotransferase (PI (1-16:1, 2-16:1) MIPC-B (C26))
   mannosylinositol phosphorylceramide B (C26) + 1-phosphatidyl-1D-myo-inositol (1-16:1, 2-16:1) → inositol phosphomannosylinositol phosphoceramide B (C26) + diglyceride (1-16:1, 2-16:1)  (cytoplasm)
   Genes: IPT1 [YDR072C]

43. inositolphosphotransferase (PI (1-18:0, 2-16:1) MIPC-B (C26))
   mannosylinositol phosphorylceramide B (C26) + 1-phosphatidyl-1D-myo-inositol (1-18:0, 2-16:1) → inositol phosphomannosylinositol phosphoceramide B (C26) + diglyceride (1-18:0, 2-16:1)  (cytoplasm)
   Genes: IPT1 [YDR072C]

44. inositolphosphotransferase (PI (1-18:1, 2-16:1) MIPC-B (C26))
   mannosylinositol phosphorylceramide B (C26) + 1-phosphatidyl-1D-myo-inositol (1-18:1, 2-16:1) → inositol phosphomannosylinositol phosphoceramide B (C26) + diglyceride (1-18:1, 2-16:1)  (cytoplasm)
   Genes: IPT1 [YDR072C]

45. inositolphosphotransferase (PI (1-16:0, 2-18:1) MIPC-B (C26))
   mannosylinositol phosphorylceramide B (C26) + 1-phosphatidyl-1D-myo-inositol (1-16:0, 2-18:1) → inositol phosphomannosylinositol phosphoceramide B (C26) + diglyceride (1-16:0, 2-18:1)  (cytoplasm)
   Genes: IPT1 [YDR072C]

46. inositolphosphotransferase (PI (1-16:1, 2-18:1) MIPC-B (C26))
   mannosylinositol phosphorylceramide B (C26) + 1-phosphatidyl-1D-myo-inositol (1-16:1, 2-18:1) → inositol phosphomannosylinositol phosphoceramide B (C26) + diglyceride (1-16:1, 2-18:1)  (cytoplasm)
   Genes: IPT1 [YDR072C]

47. inositolphosphotransferase (PI (1-18:0, 2-18:1) MIPC-B (C26))
   mannosylinositol phosphorylceramide B (C26) + 1-phosphatidyl-1D-myo-inositol (1-18:0, 2-18:1) → inositol phosphomannosylinositol phosphoceramide B (C26) + diglyceride (1-18:0, 2-18:1)  (cytoplasm)
   Genes: IPT1 [YDR072C]

48. inositolphosphotransferase (PI (1-18:1, 2-18:1) MIPC-B (C26))
   mannosylinositol phosphorylceramide B (C26) + 1-phosphatidyl-1D-myo-inositol (1-18:1, 2-18:1) → inositol phosphomannosylinositol phosphoceramide B (C26) + diglyceride (1-18:1, 2-18:1)  (cytoplasm)
   Genes: IPT1 [YDR072C]

49. inositolphosphotransferase (PI (1-16:0, 2-16:1) MIPC-C (C24))
   mannosylinositol phosphorylceramide C (C24) + 1-phosphatidyl-1D-myo-inositol (1-16:0, 2-16:1) → inositol phosphomannosylinositol phosphoceramide C (C24) + diglyceride (1-16:0, 2-16:1)  (cytoplasm)
   Genes: IPT1 [YDR072C]

50. inositolphosphotransferase (PI (1-16:1, 2-16:1) MIPC-C (C24))
   mannosylinositol phosphorylceramide C (C24) + 1-phosphatidyl-1D-myo-inositol (1-16:1, 2-16:1) → inositol phosphomannosylinositol phosphoceramide C (C24) + diglyceride (1-16:1, 2-16:1)  (cytoplasm)
   Genes: IPT1 [YDR072C]

51. inositolphosphotransferase (PI (1-18:0, 2-16:1) MIPC-C (C24))
   mannosylinositol phosphorylceramide C (C24) + 1-phosphatidyl-1D-myo-inositol (1-18:0, 2-16:1) → inositol phosphomannosylinositol phosphoceramide C (C24) + diglyceride (1-18:0, 2-16:1)  (cytoplasm)
   Genes: IPT1 [YDR072C]

52. inositolphosphotransferase (PI (1-18:1, 2-16:1) MIPC-C (C24))
   mannosylinositol phosphorylceramide C (C24) + 1-phosphatidyl-1D-myo-inositol (1-18:1, 2-16:1) → inositol phosphomannosylinositol phosphoceramide C (C24) + diglyceride (1-18:1, 2-16:1)  (cytoplasm)
   Genes: IPT1 [YDR072C]

53. inositolphosphotransferase (PI (1-16:0, 2-18:1) MIPC-C (C24))
   mannosylinositol phosphorylceramide C (C24) + 1-phosphatidyl-1D-myo-inositol (1-16:0, 2-18:1) → inositol phosphomannosylinositol phosphoceramide C (C24) + diglyceride (1-16:0, 2-18:1)  (cytoplasm)
   Genes: IPT1 [YDR072C]

54. inositolphosphotransferase (PI (1-16:1, 2-18:1) MIPC-C (C24))
   mannosylinositol phosphorylceramide C (C24) + 1-phosphatidyl-1D-myo-inositol (1-16:1, 2-18:1) → inositol phosphomannosylinositol phosphoceramide C (C24) + diglyceride (1-16:1, 2-18:1)  (cytoplasm)
   Genes: IPT1 [YDR072C]

55. inositolphosphotransferase (PI (1-18:0, 2-18:1) MIPC-C (C24))
   mannosylinositol phosphorylceramide C (C24) + 1-phosphatidyl-1D-myo-inositol (1-18:0, 2-18:1) → inositol phosphomannosylinositol phosphoceramide C (C24) + diglyceride (1-18:0, 2-18:1)  (cytoplasm)
   Genes: IPT1 [YDR072C]

56. inositolphosphotransferase (PI (1-18:1, 2-18:1) MIPC-C (C24))
   mannosylinositol phosphorylceramide C (C24) + 1-phosphatidyl-1D-myo-inositol (1-18:1, 2-18:1) → inositol phosphomannosylinositol phosphoceramide C (C24) + diglyceride (1-18:1, 2-18:1)  (cytoplasm)
   Genes: IPT1 [YDR072C]

57. inositolphosphotransferase (PI (1-16:0, 2-16:1) MIPC-C (C26))
   mannosylinositol phosphorylceramide C (C26) + 1-phosphatidyl-1D-myo-inositol (1-16:0, 2-16:1) → inositol phosphomannosylinositol phosphoceramide C (C26) + diglyceride (1-16:0, 2-16:1)  (cytoplasm)
   Genes: IPT1 [YDR072C]

58. inositolphosphotransferase (PI (1-16:1, 2-16:1) MIPC-C (C26))
   mannosylinositol phosphorylceramide C (C26) + 1-phosphatidyl-1D-myo-inositol (1-16:1, 2-16:1) → inositol phosphomannosylinositol phosphoceramide C (C26) + diglyceride (1-16:1, 2-16:1)  (cytoplasm)
   Genes: IPT1 [YDR072C]

59. inositolphosphotransferase (PI (1-18:0, 2-16:1) MIPC-C (C26))
   mannosylinositol phosphorylceramide C (C26) + 1-phosphatidyl-1D-myo-inositol (1-18:0, 2-16:1) → inositol phosphomannosylinositol phosphoceramide C (C26) + diglyceride (1-18:0, 2-16:1)  (cytoplasm)
   Genes: IPT1 [YDR072C]

60. inositolphosphotransferase (PI (1-18:1, 2-16:1) MIPC-C (C26))
   mannosylinositol phosphorylceramide C (C26) + 1-phosphatidyl-1D-myo-inositol (1-18:1, 2-16:1) → inositol phosphomannosylinositol phosphoceramide C (C26) + diglyceride (1-18:1, 2-16:1)  (cytoplasm)
   Genes: IPT1 [YDR072C]

61. inositolphosphotransferase (PI (1-16:0, 2-18:1) MIPC-C (C26))
   mannosylinositol phosphorylceramide C (C26) + 1-phosphatidyl-1D-myo-inositol (1-16:0, 2-18:1) → inositol phosphomannosylinositol phosphoceramide C (C26) + diglyceride (1-16:0, 2-18:1)  (cytoplasm)
   Genes: IPT1 [YDR072C]

62. inositolphosphotransferase (PI (1-16:1, 2-18:1) MIPC-C (C26))
   mannosylinositol phosphorylceramide C (C26) + 1-phosphatidyl-1D-myo-inositol (1-16:1, 2-18:1) → inositol phosphomannosylinositol phosphoceramide C (C26) + diglyceride (1-16:1, 2-18:1)  (cytoplasm)
   Genes: IPT1 [YDR072C]

63. inositolphosphotransferase (PI (1-18:0, 2-18:1) MIPC-C (C26))
   mannosylinositol phosphorylceramide C (C26) + 1-phosphatidyl-1D-myo-inositol (1-18:0, 2-18:1) → inositol phosphomannosylinositol phosphoceramide C (C26) + diglyceride (1-18:0, 2-18:1)  (cytoplasm)
   Genes: IPT1 [YDR072C]

64. inositolphosphotransferase (PI (1-18:1, 2-18:1) MIPC-C (C26))
   mannosylinositol phosphorylceramide C (C26) + 1-phosphatidyl-1D-myo-inositol (1-18:1, 2-18:1) → inositol phosphomannosylinositol phosphoceramide C (C26) + diglyceride (1-18:1, 2-18:1)  (cytoplasm)
   Genes: IPT1 [YDR072C]

65. inositolphosphotransferase (PI (1-16:0, 2-16:1) MIPC-D (C24))
   mannosylinositol phosphorylceramide D (C24) + 1-phosphatidyl-1D-myo-inositol (1-16:0, 2-16:1) → inositol phosphomannosylinositol phosphoceramide D (C24) + diglyceride (1-16:0, 2-16:1)  (cytoplasm)
   Genes: IPT1 [YDR072C]

66. inositolphosphotransferase (PI (1-16:1, 2-16:1) MIPC-D (C24))
   mannosylinositol phosphorylceramide D (C24) + 1-phosphatidyl-1D-myo-inositol (1-16:1, 2-16:1) → inositol phosphomannosylinositol phosphoceramide D (C24) + diglyceride (1-16:1, 2-16:1)  (cytoplasm)
   Genes: IPT1 [YDR072C]

67. inositolphosphotransferase (PI (1-18:0, 2-16:1) MIPC-D (C24))
   mannosylinositol phosphorylceramide D (C24) + 1-phosphatidyl-1D-myo-inositol (1-18:0, 2-16:1) → inositol phosphomannosylinositol phosphoceramide D (C24) + diglyceride (1-18:0, 2-16:1)  (cytoplasm)
   Genes: IPT1 [YDR072C]

68. inositolphosphotransferase (PI (1-18:1, 2-16:1) MIPC-D (C24))
   mannosylinositol phosphorylceramide D (C24) + 1-phosphatidyl-1D-myo-inositol (1-18:1, 2-16:1) → inositol phosphomannosylinositol phosphoceramide D (C24) + diglyceride (1-18:1, 2-16:1)  (cytoplasm)
   Genes: IPT1 [YDR072C]

69. inositolphosphotransferase (PI (1-16:0, 2-18:1) MIPC-D (C24))
   mannosylinositol phosphorylceramide D (C24) + 1-phosphatidyl-1D-myo-inositol (1-16:0, 2-18:1) → inositol phosphomannosylinositol phosphoceramide D (C24) + diglyceride (1-16:0, 2-18:1)  (cytoplasm)
   Genes: IPT1 [YDR072C]

70. inositolphosphotransferase (PI (1-16:1, 2-18:1) MIPC-D (C24))
   mannosylinositol phosphorylceramide D (C24) + 1-phosphatidyl-1D-myo-inositol (1-16:1, 2-18:1) → inositol phosphomannosylinositol phosphoceramide D (C24) + diglyceride (1-16:1, 2-18:1)  (cytoplasm)
   Genes: IPT1 [YDR072C]

71. inositolphosphotransferase (PI (1-18:0, 2-18:1) MIPC-D (C24))
   mannosylinositol phosphorylceramide D (C24) + 1-phosphatidyl-1D-myo-inositol (1-18:0, 2-18:1) → inositol phosphomannosylinositol phosphoceramide D (C24) + diglyceride (1-18:0, 2-18:1)  (cytoplasm)
   Genes: IPT1 [YDR072C]

72. inositolphosphotransferase (PI (1-18:1, 2-18:1) MIPC-D (C24))
   mannosylinositol phosphorylceramide D (C24) + 1-phosphatidyl-1D-myo-inositol (1-18:1, 2-18:1) → inositol phosphomannosylinositol phosphoceramide D (C24) + diglyceride (1-18:1, 2-18:1)  (cytoplasm)
   Genes: IPT1 [YDR072C]

73. inositolphosphotransferase (PI (1-16:0, 2-16:1) MIPC-D (C26))
   mannosylinositol phosphorylceramide D (C26) + 1-phosphatidyl-1D-myo-inositol (1-16:0, 2-16:1) → inositol phosphomannosylinositol phosphoceramide D (C26) + diglyceride (1-16:0, 2-16:1)  (cytoplasm)
   Genes: IPT1 [YDR072C]

74. inositolphosphotransferase (PI (1-16:1, 2-16:1) MIPC-D (C26))
   mannosylinositol phosphorylceramide D (C26) + 1-phosphatidyl-1D-myo-inositol (1-16:1, 2-16:1) → inositol phosphomannosylinositol phosphoceramide D (C26) + diglyceride (1-16:1, 2-16:1)  (cytoplasm)
   Genes: IPT1 [YDR072C]

75. inositolphosphotransferase (PI (1-18:0, 2-16:1) MIPC-D (C26))
   mannosylinositol phosphorylceramide D (C26) + 1-phosphatidyl-1D-myo-inositol (1-18:0, 2-16:1) → inositol phosphomannosylinositol phosphoceramide D (C26) + diglyceride (1-18:0, 2-16:1)  (cytoplasm)
   Genes: IPT1 [YDR072C]

76. inositolphosphotransferase (PI (1-18:1, 2-16:1) MIPC-D (C26))
   mannosylinositol phosphorylceramide D (C26) + 1-phosphatidyl-1D-myo-inositol (1-18:1, 2-16:1) → inositol phosphomannosylinositol phosphoceramide D (C26) + diglyceride (1-18:1, 2-16:1)  (cytoplasm)
   Genes: IPT1 [YDR072C]

77. inositolphosphotransferase (PI (1-16:0, 2-18:1) MIPC-D (C26))
   mannosylinositol phosphorylceramide D (C26) + 1-phosphatidyl-1D-myo-inositol (1-16:0, 2-18:1) → inositol phosphomannosylinositol phosphoceramide D (C26) + diglyceride (1-16:0, 2-18:1)  (cytoplasm)
   Genes: IPT1 [YDR072C]

78. inositolphosphotransferase (PI (1-16:1, 2-18:1) MIPC-D (C26))
   mannosylinositol phosphorylceramide D (C26) + 1-phosphatidyl-1D-myo-inositol (1-16:1, 2-18:1) → inositol phosphomannosylinositol phosphoceramide D (C26) + diglyceride (1-16:1, 2-18:1)  (cytoplasm)
   Genes: IPT1 [YDR072C]

79. inositolphosphotransferase (PI (1-18:0, 2-18:1) MIPC-D (C26))
   mannosylinositol phosphorylceramide D (C26) + 1-phosphatidyl-1D-myo-inositol (1-18:0, 2-18:1) → inositol phosphomannosylinositol phosphoceramide D (C26) + diglyceride (1-18:0, 2-18:1)  (cytoplasm)
   Genes: IPT1 [YDR072C]

80. inositolphosphotransferase (PI (1-18:1, 2-18:1) MIPC-D (C26))
   mannosylinositol phosphorylceramide D (C26) + 1-phosphatidyl-1D-myo-inositol (1-18:1, 2-18:1) → inositol phosphomannosylinositol phosphoceramide D (C26) + diglyceride (1-18:1, 2-18:1)  (cytoplasm)
   Genes: IPT1 [YDR072C]

81. IPC synthase (PI (1-16:1, 2-18:1) ceramide-1 (C24))
   ceramide-1 (C24) + 1-phosphatidyl-1D-myo-inositol (1-16:1, 2-18:1) → inositol-P-ceramide A (C24) + diglyceride (1-16:1, 2-18:1)  (cytoplasm)
   Genes: KEI1 [YDR367W] and AUR1 [YKL004W]

82. IPC synthase (PI (1-18:1, 2-18:1) ceramide-3 (C26))
   ceramide-3 (C26) + 1-phosphatidyl-1D-myo-inositol (1-18:1, 2-18:1) → inositol-P-ceramide C (C26) + diglyceride (1-18:1, 2-18:1)  (cytoplasm)
   Genes: KEI1 [YDR367W] and AUR1 [YKL004W]

Subsystem: Sphingoglycolipid metabolism